MetaDraft reactions usr-iNF517 in Lactiplantibacillus plantarum WCFS1 (part 2 of 3)
Subsystem of MD3 (SystemsBioinformatics/pub-data), a genome-scale metabolic model of Lactiplantibacillus plantarum WCFS1. It holds 385 reactions and 339 genes.

- ATP + D-Fructose 6-phosphate → ADP + D-Fructose 1,6-bisphosphate + H+ in the cytosol. Phosphofructokinase (EC 2.7.1.11), encoded by lp_1898 [lp_1898_LLMG_RS05680]. MetaNetX MNXR102507.
- D-Glucose 6-phosphate ⇌ D-Fructose 6-phosphate in the cytosol. Glucose-6-phosphate isomerase (EC 5.3.1.9), encoded by lp_2502 [lp_2502_LLMG_RS12290]. MetaNetX MNXR102535.
- D-Glucosamine 1-phosphate ⇌ D-Glucosamine 6-phosphate in the cytosol. Phosphoglucosamine mutase (EC 5.4.2.10), encoded by lp_0820 [lp_0820_LLMG_RS02290]. KEGG R02060; MetaNetX MNXR102526.
- ATP + L-Glutamine + H2O + Xanthosine 5'-phosphate → AMP + L-Glutamate + GMP + 2 H+ + Diphosphate in the cytosol. GMP synthase (EC 6.3.5.2), encoded by lp_0914 [lp_0914_LLMG_RS05125]. KEGG R01231; MetaNetX MNXR100384.
- GMP + 2 H+ + NADPH → IMP + NADP+ + Ammonium in the cytosol. GMP reductase (EC 1.7.1.7), encoded by lp_3271 [lp_3271_LLMG_RS07130]. KEGG R01134; MetaNetX MNXR100382.
- H2O + IMP + NAD+ → H+ + NADH + Xanthosine 5'-phosphate in the cytosol. IMP dehydrogenase (EC 1.1.1.205), encoded by lp_3194 [lp_3194_LLMG_RS01210]. KEGG R01130; MetaNetX MNXR100830.
- L-Aspartate + GTP + IMP → N6-(1,2-Dicarboxyethyl)-AMP + GDP + 2 H+ + Phosphate in the cytosol. Adenylosuccinate synthase (EC 6.3.4.4), encoded by lp_3270 [lp_3270_LLMG_RS11055]. KEGG R01135; MetaNetX MNXR95495.
- N6-(1,2-Dicarboxyethyl)-AMP → AMP + Fumarate in the cytosol. Adenylsuccinate lyase (EC 4.3.2.2), encoded by lp_3269 [lp_3269_LLMG_RS04040]. KEGG R01083; MetaNetX MNXR95493.
- ATP + GMP ⇌ ADP + GDP in the cytosol. Guanylate kinase (GMP:ATP) (EC 2.7.4.8), encoded by lp_1612 [lp_1612_LLMG_RS10780]. KEGG R00332; MetaNetX MNXR100144.
- L-Glutamine + 5-[(5-phospho-1-deoxyribulos-1-ylamino)methylideneamino]-1-(5-phosphoribosyl)imidazole-4-carboxamide → 5-Amino-1-(5-Phospho-D-ribosyl)imidazole-4-carboxamide + D-erythro-1-(Imidazol-4-yl)glycerol 3-phosphate + L-Glutamate + 2 H+ in the cytosol. Imidazole glycerol 3 phosphate synthase (EC 2.4.2.-, 4.1.3.-), encoded by lp_2557 [lp_2557_LLMG_RS06550]. KEGG R04558; MetaNetX MNXR100811.
- L-Glutamine + H2O + 5-Phospho-alpha-D-ribose 1-diphosphate → L-Glutamate + Diphosphate + 5-Phospho-beta-D-ribosylamine in the cytosol. Glutamine phosphoribosyldiphosphate amidotransferase (EC 2.4.2.14), encoded by lp_2723 [lp_2723_LLMG_RS04970]. KEGG R01072; MetaNetX MNXR100287.
- 2 ATP + L-Glutamine + H2O + Bicarbonate → 2 ADP + Carbamoyl phosphate + L-Glutamate + 2 H+ + Phosphate in the cytosol. Carbamoyl-phosphate synthase (glutamine-hydrolysing) (EC 6.3.5.5), encoded by lp_2701 [lp_2701_LLMG_RS04565] and lp_2700 [lp_2700_LLMG_RS05530]. KEGG R00575; MetaNetX MNXR96485.
- L-Aspartate + Carbamoyl phosphate → N-Carbamoyl-L-aspartate + H+ + Phosphate in the cytosol. Aspartate carbamoyltransferase (EC 2.1.3.2), encoded by lp_2703 [lp_2703_LLMG_RS04560]. KEGG R01397; MetaNetX MNXR96080.
- (S)-Dihydroorotate + H2O ⇌ N-Carbamoyl-L-aspartate + H+ in the cytosol. Dihydroorotase (EC 3.5.2.3), encoded by lp_2702 [lp_2702_LLMG_RS07600]. KEGG R01993; MetaNetX MNXR97428.
- L-Aspartate + ATP + L-Glutamine + H2O → AMP + L-Asparagine + L-Glutamate + H+ + Diphosphate in the cytosol. Asparagine synthase (glutamine-hydrolysing) (EC 6.3.5.4), encoded by lp_0980 [lp_0980_LLMG_RS12590]. KEGG R00578; MetaNetX MNXR96059.
- L-Asparagine + H2O → L-Aspartate + Ammonium in the cytosol. L-asparaginase (EC 3.5.1.1, 3.5.1.38, 3.5.5.4), encoded by lp_2738 [lp_2738_LLMG_RS09135]. KEGG R00485; MetaNetX MNXR96056.
- L-Aspartate + ATP ⇌ 4-Phospho-L-aspartate + ADP in the cytosol. Aspartate kinase (EC 2.7.2.4), encoded by lp_2308 [lp_2308_LLMG_RS09120]. KEGG R00480; MetaNetX MNXR96085.
- L-Aspartate 4-semialdehyde + NADP+ + Phosphate ⇌ 4-Phospho-L-aspartate + H+ + NADPH in the cytosol. Aspartate-semialdehyde dehydrogenase (EC 1.2.1.11), encoded by lp_2570 [lp_2570_LLMG_RS04455]. KEGG R02291; MetaNetX MNXR96039.
- D-Aspartate ⇌ L-Aspartate in the cytosol. Aspartate racemase (EC 5.1.1.13), encoded by lp_1523 [lp_1523_LLMG_RS12580]. KEGG R00491; MetaNetX MNXR96097.
- Chorismate + L-Glutamine → Anthranilate + L-Glutamate + H+ + Pyruvate in the cytosol. Anthranilate synthase (EC 4.1.3.27), encoded by lp_1652 [lp_1652_LLMG_RS05235]. KEGG R00986; MetaNetX MNXR95843.
- Anthranilate + 5-Phospho-alpha-D-ribose 1-diphosphate → Diphosphate + N-(5-Phospho-D-ribosyl)anthranilate in the cytosol. Anthranilate phosphoribosyltransferase (EC 2.4.2.18), encoded by lp_1654 [lp_1654_LLMG_RS05245]. KEGG R01073; MetaNetX MNXR95842.
- N-(5-Phospho-D-ribosyl)anthranilate ⇌ 1-(2-Carboxyphenylamino)-1-deoxy-D-ribulose 5-phosphate in the cytosol. Phosphoribosylanthranilate isomerase (irreversible) (EC 5.3.1.24), encoded by lp_1656 [lp_1656_LLMG_RS05270]. KEGG R03509; MetaNetX MNXR103156.
- 1-(2-Carboxyphenylamino)-1-deoxy-D-ribulose 5-phosphate + H+ → C'-(3-Indolyl)-glycerol 3-phosphate + CO2 + H2O in the cytosol. Indole-3-glycerol-phosphate synthase (EC 4.1.1.48), encoded by lp_1655 [lp_1655_LLMG_RS05265]. KEGG R03508; MetaNetX MNXR100814.
- C'-(3-Indolyl)-glycerol 3-phosphate + L-Serine → Glyceraldehyde 3-phosphate + H2O + L-Tryptophan in the cytosol. Tryptophan synthase (indoleglycerol phosphate) (EC 4.2.1.20), encoded by lp_1658 [lp_1658_CLJU_RS07905]. KEGG R02722; MetaNetX MNXR104343.
- 2-Oxobutanoate + H+ + Pyruvate → (S)-2-Aceto-2-hydroxybutanoate + CO2 in the cytosol. 2-aceto-2-hydroxybutanoate synthase (EC 2.2.1.6), encoded by lp_1005 [lp_1005_LLMG_RS06630]. KEGG R08648; MetaNetX MNXR95260.
- ATP + Bicarbonate + Pyruvate → ADP + H+ + Oxaloacetate + Phosphate in the cytosol. Pyruvate carboxylase (EC 6.4.1.1), encoded by lp_2136 [lp_2136_LLMG_RS03310]. KEGG R00344; MetaNetX MNXR102391.
- L-Lactate + NAD+ ⇌ H+ + NADH + Pyruvate in the cytosol. L-lactate dehydrogenase (EC 1.1.1.27), encoded by lp_0537 [lp_0537_LLMG_RS05690]. KEGG R00703; MetaNetX MNXR101040.
- H+ + 2 Pyruvate → (S)-2-Acetolactate + CO2 in the cytosol. Acetolactate synthase (EC 2.2.1.6), encoded by lp_1005 [lp_1005_LLMG_RS06630]. KEGG R00226; MetaNetX MNXR95271.
- (S)-2-Acetolactate + H+ → R Acetoin + CO2 in the cytosol. Acetolactate decarboxylase (EC 4.1.1.5), encoded by lp_2030 [lp_2030_LLMG_RS06465]. KEGG R02948; MetaNetX MNXR95270.
- H+ + O2 + Phosphate + Pyruvate → Acetyl phosphate + CO2 + Hydrogen peroxide in the cytosol. Pyruvate oxidase, encoded by lp_0849 [lp_0849_LLMG_RS11635].
- L-Aspartate 4-semialdehyde + Pyruvate → 2,3-Dihydrodipicolinate + 2 H2O + H+ in the cytosol. Dihydrodipicolinate synthase, encoded by lp_2123 [lp_2123_LLMG_RS04470]. MetaNetX MNXR97394.
- 2,3-Dihydrodipicolinate + H+ + NADPH → NADP+ + 2,3,4,5-Tetrahydrodipicolinate in the cytosol. Dihydrodipicolinate reductase (NADPH) (EC 1.3.1.26), encoded by lp_1874 [lp_1874_LLMG_RS04795]. MetaNetX MNXR97393.
- 4-Methyl-2-oxopentanoate + H+ + NADH ⇌ L 2 hydroxyisocaproate + NAD+ in the cytosol. L 2 hydroxyisocaproate dehydrogenase, encoded by lp_2788 [lp_2788_LLMG_RS05745].
- ATP + L-Phenylalanine + TRNA(Phe) → AMP + H+ + L-Phenylalanyl-tRNA(Phe) + Diphosphate in the cytosol. Phenylalanyl tRNA synthetase, encoded by lp_1558 [lp_1558_LLMG_RS11030] and lp_1559 [lp_1559_LLMG_RS11025].
- (S)-3-Methyl-2-oxopentanoate + CoA + NAD+ → 2-Methylbutanoyl-CoA + CO2 + NADH in the cytosol. 2-oxoisovalerate dehydrogenase (acylating; 3-methyl-2-oxopentanoate) (EC 1.2.1.-, 1.2.1.25), encoded by lp_2153 [lp_2153_LLMG_RS00400] and lp_2154 [lp_2154_LLMG_RS00405] and lp_2152 [lp_2152_LLMG_RS00395]. MetaNetX MNXR102174. Closed in the default model.
- 2-Methylbutanoyl-CoA + Phosphate → 2 methylbutanoyl p + CoA in the cytosol. 2 oxobutanoyl coa phosphotransacetylation, encoded by lp_0807 [lp_0807_LLMG_RS03945].
- ATP + L-Methionine + TRNA(Met) → AMP + H+ + L-Methionyl-tRNA (Met) + Diphosphate in the cytosol. Methionyl tRNA synthetase, encoded by lp_0454 [lp_0454_LLMG_RS08860].
- H2O + L-Methionine → 2-Oxobutanoate + Methanethiol + Ammonium in the cytosol. Methionine g lyase (EC 4.4.1.11), encoded by lp_0255 [lp_0255_LLMG_RS08915]. KEGG R00654; MetaNetX MNXR101474.
- ATP + H2O + L-Methionine → S-Adenosyl-L-methionine + Phosphate + Diphosphate in the cytosol. Methionine adenosyltransferase (EC 2.5.1.6), encoded by lp_1301 [lp_1301_LLMG_RS10795]. KEGG R00177; MetaNetX MNXR101407.
- Cis Octadec 2 enoyl acyl carrier protein + S-Adenosyl-L-methionine → S-Adenosyl-L-homocysteine + Cyclopropanoyl octadecanoyl acyl carrier protein + H+ in the cytosol. Cyclopropane fatty acid synthase n180, encoded by lp_1696 [lp_1696_LLMG_RS10800].
- S-Adenosyl-L-homocysteine + H2O → Adenine + S-Ribosyl-L-homocysteine in the cytosol. S-adenosylhomocysteine nucleosidase (EC 3.2.2.9), encoded by lp_2181 [lp_2181_LLMG_RS10345]. KEGG R00194; MetaNetX MNXR95625.
- Adenine + 5-Phospho-alpha-D-ribose 1-diphosphate → AMP + Diphosphate in the cytosol. Adenine phosphoribosyltransferase (EC 2.4.2.7, 2.4.2.8), encoded by lp_2086 [lp_2086_LLMG_RS03160]. KEGG R00190; MetaNetX MNXR95482.
- 0.03 Cis Hexadec 2 enoyl acyl carrier protein + 0.44 Cis Octadec 2 enoyl acyl carrier protein + 0.005 Cis Tetradec 2 enoyl acyl carrier protein + 0.01 1 Acyl sn glycerol 3 phosphate lactis specific + 0.13 Cyclopropanoyl octadecanoyl acyl carrier protein + 0.295 Hexadecanoyl acyl carrier protein + 0.01 Octadecanoyl acyl carrier protein + 0.09 Tetradecanoyl acyl carrier protein → Acyl carrier Protein + 0.01 Phosphatidic acid Lactis specific in the cytosol. 1 Acyl glycerol 3 phosphate acyltransferase lactis specific specific, encoded by lp_2060 [lp_2060_LLMG_RS00635].
- S-Adenosyl-L-methionine + L-Homocysteine → S-Adenosyl-L-homocysteine + H+ + L-Methionine in the cytosol. Homocysteine S-methyltransferase (EC 2.1.1.-, 2.1.1.10), encoded by lp_2202 [lp_2202_LLMG_RS08455]. KEGG R00650; MetaNetX MNXR100577.
- L-Threonine ⇌ Acetaldehyde + Glycine in the cytosol. Threonine aldolase (EC 4.1.2.48, 4.1.2.5), encoded by lp_2375 [lp_2375_LLMG_RS02930]. KEGG R00751; MetaNetX MNXR104833.
- Ethanol + NAD+ ⇌ Acetaldehyde + H+ + NADH in the cytosol. Alcohol dehydrogenase (ethanol) (EC 1.1.1.1, 1.1.1.71), encoded by lp_2873 [lp_2873_LLMG_RS04865]. KEGG R00754; MetaNetX MNXR95725.
- Glycine [extracellular space] + H+ [extracellular space] ⇌ Glycine [cytosol] + H+ [cytosol]. Glycine reversible transport via proton symport, encoded by lp_3339 [lp_3339_LLMG_RS01925]. MetaNetX MNXR100368.
- ATP + Glycine + TRNA(Gly) → AMP + Glycyl-tRNA(Gly) + H+ + Diphosphate in the cytosol. Glycyl tRNA synthetase, encoded by lp_1965 [lp_1965_LLMG_RS07455] and lp_1964 [lp_1964_LLMG_RS07450].
- 5,10-Methylenetetrahydrofolate + NADP+ ⇌ 5,10-Methenyltetrahydrofolate + NADPH in the cytosol. Methylenetetrahydrofolate dehydrogenase (NADP) (EC 1.5.1.5), encoded by lp_1599 [lp_1599_LLMG_RS08520]. KEGG R01220; MetaNetX MNXR101749.
- H2O + 5,10-Methenyltetrahydrofolate ⇌ 10-Formyltetrahydrofolate + H+ in the cytosol. Methenyltetrahydrofolate cyclohydrolase (EC 3.5.4.9), encoded by lp_1599 [lp_1599_LLMG_RS08520]. KEGG R01655; MetaNetX MNXR101748.
- D-Glyceraldehyde + H+ + NADH ⇌ Glycerol + NAD+ in the cytosol. Alcohol dehydrogenase (glycerol) (EC 1.1.1.21, 1.1.1.72), encoded by lp_3054 [lp_3054_sll0990]. KEGG R01036; MetaNetX MNXR95709.
- ATP + Ammonium + UTP → ADP + CTP + 2 H+ + Phosphate in the cytosol. CTP synthase  NH3 (EC 6.3.4.2), encoded by lp_0481 [lp_0481_LLMG_RS02375]. KEGG R00571; MetaNetX MNXR96944.
- D-Glucose [extracellular space] + Phosphoenolpyruvate [cytosol] → D-Glucose 6-phosphate [cytosol] + Pyruvate [cytosol]. D-glucose transport via PEP:Pyr PTS, encoded by lp_1274 [lp_1274_LLMG_RS00675] and lp_1273 [lp_1273_LLMG_RS00670] and (lp_0576 [lp_0576_LLMG_RS03760] or lp_0575 [lp_0575_LLMG_RS03765] or lp_0577 [lp_0577_LLMG_RS03755]). MetaNetX MNXR100237.
- D-Glucose 1-phosphate ⇌ D-Glucose 6-phosphate in the cytosol. Phosphoglucomutase (EC 5.4.2.2, 5.4.2.5, 5.4.2.8), encoded by lp_0820 [lp_0820_LLMG_RS02290]. KEGG R08639; MetaNetX MNXR102548.
- D-Glucose 6-phosphate ⇌ Beta D glucose 6 phosphate in the cytosol. Glucose 6 phosphate isomerase (EC 5.1.3.15, 5.3.1.9), encoded by lp_2502 [lp_2502_LLMG_RS12290]. MetaNetX MNXR99909.
- D-Glucose 6-phosphate + NADP+ ⇌ 6-phospho-D-glucono-1,5-lactone + H+ + NADPH in the cytosol. Glucose 6-phosphate dehydrogenase (EC 1.1.1.363, 1.1.1.49), encoded by lp_2681 [lp_2681_LLMG_RS12560]. KEGG R00835; MetaNetX MNXR99907.
- 6-phospho-D-glucono-1,5-lactone + H2O → 6-Phospho-D-gluconate + H+ in the cytosol. 6-phosphogluconolactonase (EC 3.1.1.31), encoded by lp_2219 [lp_2219_LLMG_RS12210]. KEGG R02035; MetaNetX MNXR102539.
- 6-Phospho-D-gluconate + NADP+ → CO2 + NADPH + D-Ribulose 5-phosphate in the cytosol. Phosphogluconate dehydrogenase (EC 1.1.1.351, 1.1.1.44), encoded by lp_1541 [lp_1541_LLMG_RS03045] or lp_1251 [lp_1251_LLMG_RS12405]. KEGG R01528; MetaNetX MNXR100389.
- D-Ribulose 5-phosphate ⇌ D-Xylulose 5-phosphate in the cytosol. Ribulose 5-phosphate 3-epimerase (EC 5.1.3.1), encoded by lp_1621 [lp_1621_LLMG_RS11000]. KEGG R01529; MetaNetX MNXR104083.
- Alpha-D-Ribose 5-phosphate ⇌ D-Ribulose 5-phosphate in the cytosol. Ribose-5-phosphate isomerase (EC 5.3.1.6), encoded by lp_0602 [lp_0602_LLMG_RS12615]. MetaNetX MNXR104084.
- D-Ribulose 5-phosphate → 3,4-dihydroxy-2-butanone 4-phosphate + Formate + H+ in the cytosol. 3,4-Dihydroxy-2-butanone-4-phosphate synthase (EC 4.1.99.12), encoded by lp_1437 [lp_1437_LLMG_RS07700]. KEGG R07281; MetaNetX MNXR97178.
- 4-(1-D-Ribitylamino)-5-aminouracil + 3,4-dihydroxy-2-butanone 4-phosphate → 6,7-Dimethyl-8-(1-D-ribityl)lumazine + 2 H2O + Phosphate in the cytosol. Riboflavin synthase (EC 2.5.1.78, 2.5.1.9), encoded by lp_1436 [lp_1436_LLMG_RS07705]. KEGG R04457; MetaNetX MNXR97501.
- 2 6,7-Dimethyl-8-(1-D-ribityl)lumazine → 4-(1-D-Ribitylamino)-5-aminouracil + Riboflavin in the cytosol. Riboflavin synthase (EC 2.5.1.9), encoded by lp_1438 [lp_1438_LLMG_RS07695]. KEGG R00066; MetaNetX MNXR103430.
- ATP + Riboflavin → ADP + FMN + H+ in the cytosol. Riboflavin kinase (EC 2.7.1.26), encoded by lp_2031 [lp_2031_LLMG_RS07215]. KEGG R00549; MetaNetX MNXR103429.
- ATP + FMN + H+ → FAD + Diphosphate in the cytosol. FMN adenylyltransferase (EC 2.7.7.2), encoded by lp_2031 [lp_2031_LLMG_RS07215]. KEGG R00161; MetaNetX MNXR95501.
- Hydrogen peroxide + H+ + NADH → 2 H2O + NAD+ in the cytosol. NADH peroxidase (EC 1.11.1.1), encoded by lp_3449 [lp_3449_LLMG_RS02085]. KEGG R00090; MetaNetX MNXR101879. Closed in the default model.
- N Acetyl D galactosamine [extracellular space] + Phosphoenolpyruvate [cytosol] → N Acetyl D galactosamine 6 phosphate [cytosol] + Pyruvate [cytosol]. N acetylgalactosamine PTS, encoded by lp_1274 [lp_1274_LLMG_RS00675] and lp_1273 [lp_1273_LLMG_RS00670].
- ATP + Undecaprenol → ADP + H+ + Undecaprenyl phosphate in the cytosol. Undecaprenol kinase (reversible), encoded by lp_3407 [lp_3407_LLMG_RS12440]. MetaNetX MNXR105044.
- UDP-N-acetyl-D-glucosamine + Undecaprenyl phosphate → UMP + Undecaprenyl diphospho N-acetyl-glucosamine in the cytosol. UDP-N-acetylglucosamine:undecaprenylphosphate N-acetylglucosamine -1-phosphate transferase, encoded by lp_0730 [lp_0730_LLMG_RS09905]. MetaNetX MNXR95251.
- ATP + UMP → ADP + UDP in the cytosol. UMP kinase (EC 2.7.4.14, 2.7.4.22, 2.7.4.4), encoded by lp_2053 [lp_2053_LLMG_RS11470]. KEGG R00158; MetaNetX MNXR105118.
- DTDP 6 deoxy L mannose + NADP+ ⇌ DTDP-4-dehydro-6-deoxy-L-mannose + H+ + NADPH in the cytosol. DTDP 4 dehydrorhamnose reductase, encoded by lp_1190 [lp_1190_LLMG_RS01110].
- DTDP-4-dehydro-6-deoxy-D-glucose ⇌ DTDP-4-dehydro-6-deoxy-L-mannose in the cytosol. DTDP-4-dehydrorhamnose 3,5-epimerase (EC 5.1.3.13), encoded by lp_1188 [lp_1188_LLMG_RS01095]. KEGG R06514; MetaNetX MNXR104759.
- NAD+ + Prephenate → 3-(4-Hydroxyphenyl)pyruvate + CO2 + NADH in the cytosol. Prephenate dehydrogenase (EC 1.3.1.12), encoded by lp_2034 [lp_2034_LLMG_RS09645]. KEGG R01728; MetaNetX MNXR103121.
- 0.01 1 2 diacylglycerol lactis specific + ATP → ADP + H+ + 0.01 Phosphatidic acid Lactis specific in the cytosol. Diacylglycerol kinase Lactis specific, encoded by lp_1968 [lp_1968_LLMG_RS07495].
- H+ [extracellular space] + L-Lysine [extracellular space] ⇌ H+ [cytosol] + L-Lysine [cytosol]. L lysine reversible transport via proton symport, encoded by lp_1008 [lp_1008_LLMG_RS12445]. MetaNetX MNXR101266.
- ATP + L-Lysine + UDP-N-acetylmuramoyl-L-alanyl-D-glutamate → ADP + 2 H+ + Phosphate + UDP-N-acetylmuramoyl-L-alanyl-D-glutamyl-L-lysine in the cytosol. UDP N acetylmuramoyl L alanyl D glutamate lysine synthetase alpha glutamate, encoded by lp_2380 [lp_2380_LLMG_RS07395].
- ATP + L-Lysine + TRNA(Lys) → AMP + H+ + L-Lysine-tRNA (Lys) + Diphosphate in the cytosol. Lysyl tRNA synthetase, encoded by lp_0550 [lp_0550_LLMG_RS01995].
- ATP + R Mevalonate → R 5 Phosphomevalonate + ADP + H+ in the cytosol. Mevalonate kinase  atp (EC 2.7.1.36), encoded by lp_1735 [lp_1735_LLMG_RS02170]. KEGG R02245; MetaNetX MNXR101495.
- Glycogen + Phosphate → D-Glucose 1-phosphate in the cytosol. Glycogen phosphorylase, encoded by lp_0024 [lp_0024_LLMG_RS09365] and lp_0025 [lp_0025_LLMG_RS09360]. MetaNetX MNXR100214.
- D-Glucose 1-phosphate + H+ + UTP ⇌ Diphosphate + UDPglucose in the cytosol. UTP-glucose-1-phosphate uridylyltransferase (irreversible) (EC 2.7.7.64, 2.7.7.9), encoded by lp_0757 [lp_0757_LLMG_RS05650]. KEGG R00289; MetaNetX MNXR100022.
- UDPglucose ⇌ UDPgalactose in the cytosol. UDPglucose 4-epimerase (EC 5.1.3.2), encoded by lp_1200 [lp_1200_SA_RS00780]. KEGG R00291; MetaNetX MNXR105057.
- Alpha-D-Galactose 1-phosphate + H+ + UTP ⇌ Diphosphate + UDPgalactose in the cytosol. Galactose 1 phosphate uridylyltransferase (EC 2.7.7.10, 2.7.7.64), encoded by lp_3480 [lp_3480_LLMG_RS11205]. KEGG R00502; MetaNetX MNXR100014.
- UDPgalactose → UDP-D-galacto-1,4-furanose in the cytosol. UDPgalactopyranose mutase (EC 5.4.99.9), encoded by lp_1176 [lp_1176_LLMG_RS01180]. KEGG R00505; MetaNetX MNXR105058.
- 0.01 1 2 diacylglycerol lactis specific + 2 UDPglucose → 0.01 Diglucosyl 1 2 diacylglycerol + 2 H+ + 2 UDP in the cytosol. 1 2 diacylglycerol 3 glucosyltransferase Lactis specific, encoded by lp_1276 [lp_1276_LLMG_RS12135] and lp_1275 [lp_1275_LLMG_RS12140].
- ATP + D-Glucose 1-phosphate + H+ → ADPglucose + Diphosphate in the cytosol. Glucose-1-phosphate adenylyltransferase (EC 2.7.7.27), encoded by lp_0021 [lp_0021_LLMG_RS09380]. KEGG R00948; MetaNetX MNXR100243.
- DTTP + D-Glucose 1-phosphate + H+ → DTDPglucose + Diphosphate in the cytosol. Glucose 1 phosphate thymidylyltransferase, encoded by lp_1186 [lp_1186_LLMG_RS01090].
- DTDPglucose → DTDP-4-dehydro-6-deoxy-D-glucose + H2O in the cytosol. DTDPglucose 4 6 dehydratase, encoded by lp_1189 [lp_1189_LLMG_RS01105].
- R 5 Diphosphomevalonate + ATP → ADP + CO2 + Isopentenyl diphosphate + Phosphate in the cytosol. Diphosphomevalonate decarboxylase (EC 4.1.1.33), encoded by lp_1734 [lp_1734_LLMG_RS02175]. KEGG R01121; MetaNetX MNXR97776.
- Dimethylallyl diphosphate + Isopentenyl diphosphate → Geranyl diphosphate + Diphosphate in the cytosol. Dimethylallyltranstransferase (EC 2.5.1.1), encoded by lp_1602 [lp_1602_LLMG_RS08500]. KEGG R01658; MetaNetX MNXR97512.
- Geranyl diphosphate + Isopentenyl diphosphate → Farnesyl diphosphate + Diphosphate in the cytosol. Geranyltranstransferase (EC 2.5.1.10), encoded by lp_1602 [lp_1602_LLMG_RS08500]. KEGG R02003; MetaNetX MNXR99634.
- Farnesyl diphosphate + 8 Isopentenyl diphosphate → 8 Diphosphate + Undecaprenyl diphosphate in the cytosol. Undecaprenyl diphosphate synthase (EC 2.5.1.-, 2.5.1.31), encoded by lp_1066 [lp_1066_LLMG_RS05635]. MetaNetX MNXR105043.
- Isopentenyl diphosphate ⇌ Dimethylallyl diphosphate in the cytosol. Isopentenyl-diphosphate D-isomerase (EC 5.3.3.2), encoded by lp_1732 [lp_1732_LLMG_RS02185]. KEGG R01123; MetaNetX MNXR100796.
- Acyl carrier protein + H2O → Apoprotein + H+ + Pantetheine 4'-phosphate in the cytosol. Acyl carrier protein phosphodiesterase, encoded by lp_0955 [lp_0955_LLMG_RS00655].
- Apoprotein + CoA → Acyl carrier Protein + H+ + Adenosine 3',5'-bisphosphate in the cytosol. Acyl carrier protein synthase, encoded by lp_0522 [lp_0522_LLMG_RS08575].
- ATP + H+ + Pantetheine 4'-phosphate ⇌ Dephospho-CoA + Diphosphate in the cytosol. Pantetheine-phosphate adenylyltransferase (EC 2.7.7.3), encoded by lp_2133 [lp_2133_LLMG_RS12260]. KEGG R03035; MetaNetX MNXR95892.
- ATP + Dephospho-CoA → ADP + CoA + H+ in the cytosol. Dephospho-CoA kinase (EC 2.7.1.24), encoded by lp_1510 [lp_1510_LLMG_RS03290]. KEGG R00130; MetaNetX MNXR97762.
- D-Mannose [extracellular space] + Phosphoenolpyruvate [cytosol] → D-Mannose 6-phosphate [cytosol] + Pyruvate [cytosol]. D-mannose transport via PEP:Pyr PTS, encoded by lp_1274 [lp_1274_LLMG_RS00675] and lp_1273 [lp_1273_LLMG_RS00670] and (lp_0576 [lp_0576_LLMG_RS03760] or lp_0575 [lp_0575_LLMG_RS03765] or lp_0577 [lp_0577_LLMG_RS03755]). MetaNetX MNXR101401.
- ATP + L-Homoserine → ADP + H+ + O-Phospho-L-homoserine in the cytosol. Homoserine kinase (EC 2.7.1.39), encoded by lp_0572 [lp_0572_LLMG_RS06745]. KEGG R01771; MetaNetX MNXR100737.
- H2O + O-Phospho-L-homoserine → Phosphate + L-Threonine in the cytosol. Threonine synthase (EC 4.2.3.1), encoded by lp_2758 [lp_2758_LLMG_RS11965]. KEGG R01466; MetaNetX MNXR104846.
- ATP + L-Threonine + TRNA(Thr) → AMP + H+ + Diphosphate + L-Threonyl-tRNA(Thr) in the cytosol. Threonyl tRNA synthetase, encoded by lp_1514 [lp_1514_LLMG_RS10900].
- ATP + GDP ⇌ ADP + GTP in the cytosol. Nucleoside-diphosphate kinase (ATP:GDP) (EC 2.7.4.6), encoded by lp_0242 [lp_0242_BSU_22730]. KEGG R00330; MetaNetX MNXR96119.
- L-Homoserine + Succinyl-CoA → CoA + O-Succinyl-L-homoserine in the cytosol. Homoserine O-succinyltransferase (EC 2.3.1.46), encoded by lp_2537 [lp_2537_LLMG_RS10960]. KEGG R01777; MetaNetX MNXR100741.
- ATP [cytosol] + L-Glutamine [extracellular space] + H2O [cytosol] → ADP [cytosol] + L-Glutamine [cytosol] + H+ [cytosol] + Phosphate [cytosol]. L-glutamine transport via ABC system (EC 3.6.3.21), encoded by lp_0802 [lp_0802_LLMG_RS09715] and lp_0803 [lp_0803_LLMG_RS09720]. MetaNetX MNXR100258.
- CoA + R Mevalonate + 2 NADP+ ⇌ 2 H+ + Hydroxymethylglutaryl CoA + 2 NADPH in the cytosol. Hydroxymethylglutaryl CoA reductase (EC 1.1.1.34), encoded by lp_0447 [lp_0447_LLMG_RS04750]. MetaNetX MNXR100659.
- ATP + Deoxyadenosine → ADP + DAMP + H+ in the cytosol. Deoxyadenosine kinase (EC 2.7.1.145, 2.7.1.74, 2.7.1.76), encoded by lp_1011 [lp_1011_LLMG_RS02445]. KEGG R02089; MetaNetX MNXR97079.
- NMN [extracellular space] → NMN [cytosol]. NMN permease, encoded by lp_0559 [lp_0559_LLMG_RS08645]. MetaNetX MNXR101972.
- ATP + H+ + NMN → NAD+ + Diphosphate in the cytosol. Nicotinamide-nucleotide adenylyltransferase (EC 2.7.7.1, 2.7.7.18), encoded by lp_1530 [lp_1530_LLMG_RS07435]. KEGG R00137; MetaNetX MNXR95841.
- Cytidine + GTP → CMP + GDP + H+ in the cytosol. Cytidine kinase (GTP) (EC 2.7.1.213, 2.7.1.48), encoded by lp_1562 [lp_1562_LLMG_RS03940]. KEGG R00517; MetaNetX MNXR97042.
- ATP + Deoxyguanosine → ADP + DGMP + H+ in the cytosol. Deoxyguanosine kinase (EC 2.7.1.113, 2.7.1.145, 2.7.1.74), encoded by lp_1011 [lp_1011_LLMG_RS02445]. KEGG R01967; MetaNetX MNXR97323.
- Phosphoenolpyruvate [cytosol] + D-Sorbitol [extracellular space] → Pyruvate [cytosol] + D-Sorbitol 6-phosphate [cytosol]. D-sorbitol transport via PEP:Pyr PTS, encoded by lp_1274 [lp_1274_LLMG_RS00675] and lp_1273 [lp_1273_LLMG_RS00670]. MetaNetX MNXR104290.
- H+ [extracellular space] + Xanthine [extracellular space] → H+ [cytosol] + Xanthine [cytosol]. Xanthine transport in via proton symport, encoded by lp_2710 [lp_2710_LLMG_RS06815]. MetaNetX MNXR105227.
- 5-Phospho-alpha-D-ribose 1-diphosphate + Xanthine → Diphosphate + Xanthosine 5'-phosphate in the cytosol. Xanthine phosphoribosyltransferase (EC 2.4.2.22, 2.4.2.8), encoded by lp_1139 [lp_1139_LLMG_RS06820]. KEGG R02142; MetaNetX MNXR105243.
- ATP + NAD+ → ADP + H+ + NADP+ in the cytosol. NAD kinase (EC 2.7.1.23), encoded by lp_2222 [lp_2222_LLMG_RS01965]. KEGG R00104; MetaNetX MNXR101882.
- D-Mannitol [extracellular space] + Phosphoenolpyruvate [cytosol] → D-Mannitol 1-phosphate [cytosol] + Pyruvate [cytosol]. Mannitol transport via PEP:Pyr PTS, encoded by lp_0230 [lp_0230_LLMG_RS00140] and lp_1274 [lp_1274_LLMG_RS00675] and lp_0232 [lp_0232_LLMG_RS00150] and lp_1273 [lp_1273_LLMG_RS00670]. MetaNetX MNXR101677.
- 4-Methyl-5-(2-hydroxyethyl)-thiazole + ATP → 4-Methyl-5-(2-phosphoethyl)-thiazole + ADP + H+ in the cytosol. Hydroxyethylthiazole kinase (EC 2.7.1.50), encoded by lp_0113 [lp_0113_LLMG_RS06145]. KEGG R04448; MetaNetX MNXR100611.
- Dihydroneopterin → 2 Amino 4 hydroxy 6 hydroxymethyl 7 8 dihydropteridine + Glycolaldehyde in the cytosol. Dihydroneopterin aldolase, encoded by lp_3299 [lp_3299_LLMG_RS06780]. MetaNetX MNXR97414.
- 2 Amino 4 hydroxy 6 hydroxymethyl 7 8 dihydropteridine + ATP → 2 Amino 4 hydroxy 6 hydroxymethyl 7 8 dihydropteridine diphosphate + AMP + H+ in the cytosol. 2-amino-4-hydroxy-6-hydroxymethyldihydropteridine diphosphokinase, encoded by lp_3297 [lp_3297_LLMG_RS06775]. MetaNetX MNXR100693.
- 2 Amino 4 hydroxy 6 hydroxymethyl 7 8 dihydropteridine diphosphate + 4-Aminobenzoate → Dihydropteroate + Diphosphate in the cytosol. Dihydropteroate synthase (EC 2.5.1.15), encoded by lp_3294 [lp_3294_LLMG_RS06770]. KEGG R03067; MetaNetX MNXR97439.
- D-Glycerate 2-phosphate ⇌ 3-Phospho-D-glycerate in the cytosol. Phosphoglycerate mutase (EC 5.4.2.1, 5.4.2.11, 5.4.2.12), encoded by lp_2170 [lp_2170_LLMG_RS09625] or lp_0900 [lp_0900_LLMG_RS07955] or lp_3170 [lp_3170_LLMG_RS01830]. KEGG R01518; MetaNetX MNXR102547.
- 3-Phospho-D-glycerate + NAD+ → 3-Phosphohydroxypyruvate + H+ + NADH in the cytosol. Phosphoglycerate dehydrogenase (EC 1.1.1.95), encoded by lp_0203 [lp_0203_LLMG_RS02945] or lp_2790 [lp_2790_LLMG_RS11240]. KEGG R01513; MetaNetX MNXR102527.
- N-Acetyl-D-mannosamine 6-phosphate → N-Acetyl-D-glucosamine 6-phosphate in the cytosol. N-acetylmannosamine 6-phosphate epimerase (EC 5.1.3.9), encoded by lp_3571 [lp_3571_LLMG_RS06665]. KEGG R02087; MetaNetX MNXR95804.
- N-Acetyl-D-glucosamine 6-phosphate + H2O → Acetate + D-Glucosamine 6-phosphate in the cytosol. N-acetylglucosamine-6-phosphate deacetylase (EC 3.5.1.25), encoded by lp_0562 [lp_0562_LLMG_RS05670]. KEGG R02059; MetaNetX MNXR95528.
- Cytidine + ITP → CMP + H+ + IDP in the cytosol. ITP:cytidine 5'-phosphotransferase (EC 2.7.1.48), encoded by lp_1562 [lp_1562_LLMG_RS03940]. KEGG R00962; MetaNetX MNXR100885.
- ATP [cytosol] + Fe2+ [extracellular space] + H2O [cytosol] → ADP [cytosol] + Fe2+ [cytosol] + H+ [cytosol] + Phosphate [cytosol]. Iron (II) transport via ABC system, encoded by lp_1466 [lp_1466_LLMG_RS01055]. MetaNetX MNXR99504.
- ATP + Deoxyuridine → ADP + DUMP + H+ in the cytosol. Deoxyuridine kinase (ATP:Deoxyuridine) (EC 2.7.1.145, 2.7.1.21), encoded by lp_2379 [lp_2379_LLMG_RS02890]. KEGG R02099; MetaNetX MNXR97817.
- 1-(5-Phosphoribosyl)-5-[(5-phosphoribosylamino)methylideneamino]imidazole-4-carboxamide ⇌ 5-[(5-phospho-1-deoxyribulos-1-ylamino)methylideneamino]-1-(5-phosphoribosyl)imidazole-4-carboxamide in the cytosol. 1-(5-phosphoribosyl)-5-[(5-phosphoribosylamino)methylideneamino)imidazole-4-carboxamide isomerase (EC 5.3.1.16), encoded by lp_2556 [lp_2556_LLMG_RS06545]. KEGG R04640; MetaNetX MNXR103169.
- 4-Carboxymuconolactone → 5-Oxo-4,5-dihydrofuran-2-acetate + CO2 + H+ in the cytosol. 4 carboxymuconolactone decarboxylase (EC 4.1.1.44), encoded by lp_2852 [lp_2852_LLMG_RS04935]. KEGG R03470; MetaNetX MNXR94999.
- 2 Aminoethyl phosphonate [extracellular space] + ATP [cytosol] + H2O [cytosol] → 2 Aminoethyl phosphonate [cytosol] + ADP [cytosol] + H+ [cytosol] + Phosphate [cytosol]. 2 Aminoethyl phosphonate AEP transport via ABC system, encoded by (lp_0713 [lp_0713_LLMG_RS01635] and lp_0714 [lp_0714_LLMG_RS01625]) or lp_0714 [lp_0714_LLMG_RS01625].
- ATP [cytosol] + H2O [cytosol] + Maltose [extracellular space] → ADP [cytosol] + H+ [cytosol] + Maltose [cytosol] + Phosphate [cytosol]. Maltose transport via ABC system (EC 3.6.3.19), encoded by lp_0176 [lp_0176_LLMG_RS03815] and lp_0177 [lp_0177_LLMG_RS03810]. MetaNetX MNXR101362.
- Maltose + Phosphate ⇌ Beta D Glucose 1 phosphate + D-Glucose in the cytosol. Maltose phosphorylase (EC 2.4.1.8), encoded by lp_0181 [lp_0181_LLMG_RS03850]. KEGG R01555, R06040; MetaNetX MNXR101717.
- ATP + D-Glucose → ADP + D-Glucose 6-phosphate + H+ in the cytosol. Hexokinase (D-glucose:ATP) (EC 2.7.1.1, 2.7.1.2), encoded by lp_1573 [lp_1573_LLMG_RS11535]. KEGG R00299; MetaNetX MNXR100612.